AGORA2 Bacillus thuringiensis serovar tochigiensis BGSC 4Y1: CoA synthesis
Organism: Bacillus thuringiensis serovar tochigiensis BGSC 4Y1
10 reactions and 13 genes.

reaction | equation | compartment | EC | gene rule | PMID
ACPS1: acyl-carrier protein synthase | apoprotein + CoA -> acyl carrier protein + H+ + adenosine 3,5-bismonophosphate(4-) | cytosol | 2.7.8.7 | BTHUR0001_RS01235 | -
MOHMT: 3-methyl-2-oxobutanoate hydroxymethyltransferase | 3-methyl-2-oxobutanoate + H2O + 5,10-Methylenetetrahydrofolate -> 2-Dehydropantoate + 5,6,7,8-Tetrahydrofolate | cytosol | 2.1.2.11 | BTHUR0001_RS07840 | -
DPRr: 2 dehydropantoate 2 reductase | 2-Dehydropantoate + H+ + NADPH <-> NADP+ + (R)-Pantoate | cytosol | 1.1.1.169 | (BTHUR0001_RS09060 or BTHUR0001_RS06675) or (BTHUR0001_RS08920 or BTHUR0001_RS18910) | -
PANTS: pantothenate synthase | beta-alanine + ATP + (R)-Pantoate -> AMP + H+ + (R)-Pantothenate + Diphosphate | cytosol | 6.3.2.1 | BTHUR0001_RS07835 | -
PNTK: Pantothenate Kinase | ATP + (R)-Pantothenate -> D-4-Phosphopantothenate + ADP + H+ | cytosol | 2.7.1.33 | BTHUR0001_RS00295 or BTHUR0001_RS13735 | -
PPNCL3: Phosphopantothenate-Cysteine Ligase | D-4-Phosphopantothenate + ATP + L-cysteine -> N-((R)-4-Phosphopantothenoyl)-L-cysteine + AMP + H+ + Diphosphate | cytosol | 6.3.2.-, 6.3.2.5 | BTHUR0001_RS13620 or BTHUR0001_RS18230 | -
PPCDC: Phosphopantothenoylcysteine Decarboxylase | N-((R)-4-Phosphopantothenoyl)-L-cysteine + H+ -> CO2 + Pantetheine 4-phosphate | cytosol | 4.1.1.36 | (BTHUR0001_RS18230 or BTHUR0001_RS13620) and BTHUR0001_RS18230 | -
PTPAT: Phosphopantetheine Adenylyltransferase (Ec 2.7.7.3) | ATP + H+ + Pantetheine 4-phosphate -> Dephospho-CoA + Diphosphate | cytosol | - | BTHUR0001_RS18865 | -
DPCOAK: Dephospho Coenzyme A Kinase | ATP + Dephospho-CoA -> ADP + CoA + H+ | cytosol | 2.7.1.24 | BTHUR0001_RS22830 | -
r0671: (R)-4-Phosphopantothenate:L-Cysteine Ligase Ec:6.3.2.5 | D-4-Phosphopantothenate + CTP + L-cysteine -> N-((R)-4-Phosphopantothenoyl)-L-cysteine + CMP + H+ + Diphosphate | cytosol | 6.3.2.5 | BTHUR0001_RS13620 or BTHUR0001_RS18230 | -

Genes: BTHUR0001_RS01235, BTHUR0001_RS22830, BTHUR0001_RS09060, BTHUR0001_RS06675, BTHUR0001_RS08920, BTHUR0001_RS18910, BTHUR0001_RS07840, BTHUR0001_RS07835, BTHUR0001_RS00295, BTHUR0001_RS13735, BTHUR0001_RS18230, BTHUR0001_RS13620, BTHUR0001_RS18865